Reactions with no subsystem in Yarrowia lipolytica (part 3 of 6)
Subsystem of Loira2012 - Metabolic Network of Y.lipolytica (27410/group-assingment-team-10), a genome-scale metabolic model of Yarrowia lipolytica. It holds 1556 reactions and 631 genes.

602. thiazole phosphate synthesis (xylulose 5-phosphate)
   D-xylulose 5-phosphate + L-glycine + H+ + L-cysteine + O-acetyl-L-homoserine → 4-methyl-5-(2-phosphonooxyethyl)thiazole + acetate + ammonium + CO2 + gamma-aminobutyrate + pyruvate + 3 H2O  (cytoplasm)
   Evidence: PMID 18846089

603. pyruvate decarboxylase
   H+ + pyruvate → acetaldehyde + CO2  (cytoplasm)
   Genes: YALI0D10131g

604. acetaldehyde condensation
   2 acetaldehyde → (R)-acetoin  (cytoplasm)
   Genes: YALI0D10131g

605. alcohol dehydrogenase (ethanol)
   ethanol + NAD ⇌ acetaldehyde + H+ + NADH  (cytoplasm)
   Genes: YALI0F09603g or YALI0E15818g or YALI0D25630g or YALI0A16379g or YALI0E07766g or YALI0E17787g or YALI0A15147g

606. pyruvate decarboxylase (acetoin-forming)
   acetaldehyde + H+ + pyruvate → (R)-acetoin + CO2  (cytoplasm)
   Genes: YALI0D10131g

607. transketolase
   ribose-5-phosphate + D-xylulose 5-phosphate ⇌ glyceraldehyde 3-phosphate + sedoheptulose 7-phosphate  (cytoplasm)
   Genes: YALI0E06479g

608. triose-phosphate isomerase
   dihydroxyacetone phosphate ⇌ glyceraldehyde 3-phosphate  (cytoplasm)
   Genes: YALI0F05214g

609. phosphofructokinase (s7p)
   ATP + sedoheptulose 7-phosphate → ADP + H+ + sedoheptulose 1,7-bisphosphate  (cytoplasm)
   Genes: YALI0D16357g

610. thiazole phosphate synthesis (ribose 5-phosphate)
   ribose-5-phosphate + L-glycine + H+ + L-cysteine + O-acetyl-L-homoserine → 4-methyl-5-(2-phosphonooxyethyl)thiazole + acetate + ammonium + CO2 + gamma-aminobutyrate + pyruvate + 3 H2O  (cytoplasm)
   Evidence: PMID 18846089

611. yUMP synthetase
   ribose-5-phosphate + uracil ⇌ pseudouridine 5'-phosphate + H2O  (cytoplasm)
   Genes: YALI0F18216g or YALI0D25234g or YALI0C12749g

612. phosphoribosylpyrophosphate synthetase
   ribose-5-phosphate + ATP ⇌ PRPP + AMP + H+  (cytoplasm)
   Genes: (YALI0B13552g and YALI0F25047g) or (YALI0B00836g and YALI0E32351g)

613. ATP phosphoribosyltransferase
   PRPP + ATP → 5-phosphoribosyl-ATP + pyrophosphate  (cytoplasm)
   Genes: YALI0C05170g

614. phosphoribosyl-ATP pyrophosphatase
   5-phosphoribosyl-ATP + H2O → 1-(5-phosphoribosyl)-5'-AMP + pyrophosphate + H+  (cytoplasm)
   Genes: YALI0A15950g

615. phosphoribosyl-AMP cyclohydrolase
   1-(5-phosphoribosyl)-5'-AMP + H2O → 1-(5-phospho-D-ribosyl)-5-[(5-phospho-D-ribosylamino)methylideneamino]imidazole-4-carboxamide  (cytoplasm)
   Genes: YALI0A15950g

616. 1-(5-phosphoribosyl)-5-[(5-phosphoribosylamino)methylideneamino)imidazole-4-carboxamide isomerase
   1-(5-phospho-D-ribosyl)-5-[(5-phospho-D-ribosylamino)methylideneamino]imidazole-4-carboxamide → 5-[(5-phospho-1-deoxy-D-ribulos-1-ylamino)methylideneamino]-1-(5-phospho-D-ribosyl)imidazole-4-carboxamide  (cytoplasm)
   Genes: YALI0F05192g

617. Imidazole-glycerol-3-phosphate synthase
   5-[(5-phospho-1-deoxy-D-ribulos-1-ylamino)methylideneamino]-1-(5-phospho-D-ribosyl)imidazole-4-carboxamide + L-glutamine → AICAR + D-erythro-1-(imidazol-4-yl)glycerol 3-phosphate + H+ + L-glutamate  (cytoplasm)
   Genes: YALI0C07128g

618. imidazoleglycerol-phosphate dehydratase
   D-erythro-1-(imidazol-4-yl)glycerol 3-phosphate → 3-(imidazol-4-yl)-2-oxopropyl dihydrogen phosphate + H2O  (cytoplasm)
   Genes: YALI0E33957g

619. phosphoribosylpyrophosphate amidotransferase
   PRPP + L-glutamine + H2O → 5-phosphoribosylamine + pyrophosphate + L-glutamate  (cytoplasm)
   Genes: YALI0B15304g

620. phosphoribosylglycinamidine synthetase
   5-phosphoribosylamine + ATP + L-glycine ⇌ ADP + H+ + 5-phospho-ribosyl-glycineamide + phosphate  (cytoplasm)
   Genes: YALI0F21010g

621. guanine phosphoribosyltransferase
   PRPP + guanine ⇌ pyrophosphate + GMP  (cytoplasm)
   Genes: YALI0E16753g

622. 5'-nucleotidase (GMP)
   GMP + H2O → guanosine + phosphate  (cytoplasm)
   Evidence: PMID 18846089

623. gnnuc
   guanosine + H2O → D-ribose + guanine  (cytoplasm)
   Genes: YALI0F03597g

624. ribokinase
   ATP + D-ribose → ADP + ribose-5-phosphate + H+  (cytoplasm)
   Genes: YALI0B14927g

625. guanine deaminase
   guanine + H+ + H2O → 9H-xanthine + ammonium  (cytoplasm)
   Genes: YALI0E25740g

626. purine-nucleoside phosphorylase (Xanthosine)
   phosphate + xanthosine ⇌ 9H-xanthine + alpha-D-ribose 1-phosphate  (cytoplasm)
   Genes: YALI0F30129g

627. xanthine phosphoribosyltransferase
   PRPP + 9H-xanthine → xanthosine-5-phosphate + pyrophosphate  (cytoplasm)
   Genes: YALI0E16753g

628. 5'-nucleotidase (XMP)
   xanthosine-5-phosphate + H2O → phosphate + xanthosine  (cytoplasm)
   Evidence: PMID 18846089

629. GMP synthase
   xanthosine-5-phosphate + ATP + L-glutamine + H2O → AMP + pyrophosphate + GMP + 2 H+ + L-glutamate  (cytoplasm)
   Genes: YALI0B16104g

630. guanylate kinase
   ATP + GMP ⇌ ADP + GDP  (cytoplasm)
   Genes: YALI0C16434g

631. guanylate kinase (GMP:dATP)
   dATP + GMP ⇌ dADP + GDP  (cytoplasm)
   Genes: YALI0C16434g

632. deoxyadenylate kinase
   ATP + dAMP ⇌ ADP + dADP  (cytoplasm)
   Evidence: PMID 18846089

633. nucleoside diphosphate kinase
   ATP + dADP ⇌ ADP + dATP  (cytoplasm)
   Genes: YALI0F09229g

634. ribonucleotide reductase
   ADP + TRX1 ⇌ dADP + H2O + YLR043C disulphide  (cytoplasm)
   Genes: (YALI0F31735g or YALI0B03630g) and YALI0F01496g

635. thioredoxin reductase (NADPH)
   H+ + NADPH + YLR043C disulphide → NADP(+) + TRX1  (cytoplasm)
   Genes: YALI0D27126g and YALI0F01496g

636. hydrogen peroxide reductase (thioredoxin)
   hydrogen peroxide + TRX1 → 2 H2O + YLR043C disulphide  (cytoplasm)
   Genes: YALI0B15125g and YALI0F01496g

637. ribonucleotide reductase
   CDP + TRX1 ⇌ dCDP + H2O + YLR043C disulphide  (cytoplasm)
   Genes: (YALI0F31735g or YALI0B03630g) and YALI0F01496g

638. cytidylate kinase (dCMP)
   ATP + dCMP ⇌ ADP + dCDP  (cytoplasm)
   Evidence: PMID 18846089

639. nucleoside diphosphate kinase
   ATP + dCDP ⇌ ADP + dCTP  (cytoplasm)
   Genes: YALI0F09229g

640. dCTP deaminase
   dCTP + H+ + H2O → ammonium + dUTP  (cytoplasm)
   Genes: YALI0C23210g

641. dUTP diphosphatase
   dUTP + H2O → pyrophosphate + dUMP + H+  (cytoplasm)
   Genes: YALI0F19448g

642. 5'-nucleotidase (dUMP)
   dUMP + H2O → 2'-deoxyuridine + phosphate  (cytoplasm)
   Evidence: PMID 18846089

643. deoxyuridine kinase (ATP:deoxyuridine)
   2'-deoxyuridine + ATP → ADP + dUMP + H+  (cytoplasm)
   Evidence: PMID 18846089

644. dCMP deaminase
   dCMP + H+ + H2O ⇌ ammonium + dUMP  (cytoplasm)
   Genes: YALI0C23210g

645. thymidylate synthase
   5,10-methylenetetrahydrofolate(2-) + dUMP → dihydrofolic acid + dTMP  (cytoplasm)
   Genes: YALI0C10901g

646. 5'-nucleotidase (dTMP)
   dTMP + H2O → phosphate + thymidine  (cytoplasm)
   Evidence: PMID 18846089

647. thymidine kinase (ATP:thymidine)
   ATP + thymidine → ADP + dTMP + H+  (cytoplasm)
   Evidence: PMID 18846089

648. dTMP kinase
   ATP + dTMP ⇌ ADP + dTDP  (cytoplasm)
   Genes: YALI0C13354g

649. nucleoside diphosphate kinase
   ATP + dTDP ⇌ ADP + dTTP  (cytoplasm)
   Genes: YALI0F09229g

650. ribonucleotide reductase
   TDP + TRX1 ⇌ dTDP + H2O + YLR043C disulphide  (cytoplasm)
   Genes: (YALI0F31735g or YALI0B03630g) and YALI0F01496g

651. ribonucleotide reductase
   GDP + TRX1 ⇌ dGDP + H2O + YLR043C disulphide  (cytoplasm)
   Genes: (YALI0F31735g or YALI0B03630g) and YALI0F01496g

652. deoxyguanylate kinase (dGMP:ATP)
   ATP + dGMP ⇌ ADP + dGDP  (cytoplasm)
   Genes: YALI0C16434g

653. nucleoside-diphosphatase (dGDP)
   dGDP + H2O → dGMP + H+ + phosphate  (cytoplasm)
   Evidence: PMID 18846089

654. 5'-nucleotidase (dGMP)
   dGMP + H2O → 2'-deoxyguanosine + phosphate  (cytoplasm)
   Evidence: PMID 18846089

655. nucleoside diphosphate kinase
   ATP + dGDP ⇌ ADP + dGTP  (cytoplasm)
   Genes: YALI0F09229g

656. nucleoside-triphosphatase (dGTP)
   dGTP + H2O → dGDP + H+ + phosphate  (cytoplasm)
   Evidence: PMID 18846089

657. uridylate kinase (dUMP)
   ATP + dUMP ⇌ ADP + dUDP  (cytoplasm)
   Genes: YALI0F09339g

658. phosphoadenylyl-sulfate reductase (thioredoxin)
   3'-phospho-5'-adenylyl sulfate + TRX1 → adenosine 3',5'-bismonophosphate + 2 H+ + sulphite + YLR043C disulphide  (cytoplasm)
   Genes: YALI0F01496g and YALI0B08140g

659. 3',5'-bisphosphate nucleotidase
   adenosine 3',5'-bismonophosphate + H2O → AMP + phosphate  (cytoplasm)
   Genes: YALI0F27665g

660. ribonucleoside-triphosphate reductase (ATP)
   ATP + TRX1 → dATP + H2O + YLR043C disulphide  (cytoplasm)
   Genes: YALI0F01496g

661. ribonucleoside-triphosphate reductase (CTP)
   CTP + TRX1 → dCTP + H2O + YLR043C disulphide  (cytoplasm)
   Genes: YALI0F01496g

662. ribonucleoside-triphosphate reductase (GTP)
   GTP + TRX1 → dGTP + H2O + YLR043C disulphide  (cytoplasm)
   Genes: YALI0F01496g

663. ribonucleoside-triphosphate reductase (UTP)
   UTP + TRX1 → dUTP + H2O + YLR043C disulphide  (cytoplasm)
   Genes: YALI0F01496g

664. IMP dehydrogenase
   IMP + NAD + H2O ⇌ xanthosine-5-phosphate + H+ + NADH  (cytoplasm)
   Genes: YALI0D21530g

665. purine-nucleoside phosphorylase
   N-ribosylnicotinamide + phosphate ⇌ alpha-D-ribose 1-phosphate + H+ + nicotinamide  (cytoplasm)
   Genes: YALI0F03597g and YALI0B13420g and YALI0F30129g

666. purine-nucleoside phosphorylase (Guanosine)
   guanosine + phosphate ⇌ alpha-D-ribose 1-phosphate + guanine  (cytoplasm)
   Genes: YALI0F30129g

667. purine-nucleoside phosphorylase (inosine)
   inosine + phosphate ⇌ alpha-D-ribose 1-phosphate + hypoxanthine  (cytoplasm)
   Genes: YALI0F30129g

668. pyrimidine-nucleoside phosphorylase (uracil)
   phosphate + uridine ⇌ alpha-D-ribose 1-phosphate + uracil  (cytoplasm)
   Evidence: PMID 18846089

669. uracil phosphoribosyltransferase
   PRPP + uracil ⇌ pyrophosphate + UMP  (cytoplasm)
   Genes: YALI0F31273g

670. 5'-nucleotidase (UMP)
   UMP + H2O → phosphate + uridine  (cytoplasm)
   Genes: YALI0F26785g

671. uridine kinase (ATP:uridine)
   ATP + uridine → ADP + H+ + UMP  (cytoplasm)
   Genes: YALI0E31009g

672. UMP kinase
   ATP + UMP ⇌ ADP + UDP  (cytoplasm)
   Genes: YALI0F09339g

673. uridine kinase (GTP:uridine)
   GTP + uridine → GDP + H+ + UMP  (cytoplasm)
   Genes: YALI0E31009g

674. nicotinamidase
   nicotinamide + H2O ⇌ ammonium + nicotinate  (cytoplasm)
   Genes: YALI0A21153g

675. NAPRtase
   PRPP + H+ + nicotinate → pyrophosphate + nicotinic acid D-ribonucleotide  (cytoplasm)
   Genes: YALI0B00220g

676. nicotinate-nucleotide adenylyltransferase
   ATP + H+ + nicotinic acid D-ribonucleotide → deamido-NAD(+) + pyrophosphate  (cytoplasm)
   Genes: YALI0E25652g

677. NAD synthase (nh3)
   ammonium + ATP + deamido-NAD(+) → AMP + pyrophosphate + H+ + NAD  (cytoplasm)
   Genes: YALI0A20108g

678. nicotinamide N-methyltransferase
   nicotinamide + S-adenosyl-L-methionine → 1-methylnicotinamide + S-adenosyl-L-homocysteine  (cytoplasm)
   Genes: YALI0A09636g

679. adenosylhomocysteinase
   S-adenosyl-L-homocysteine + H2O → adenosine + L-homocysteine  (cytoplasm)
   Genes: YALI0F11759g

680. adenosine hydrolase
   adenosine + H2O → adenine + D-ribose  (cytoplasm)
   Genes: YALI0F03597g

681. adenosine kinase
   adenosine + ATP → ADP + AMP + H+  (cytoplasm)
   Genes: YALI0F23463g

682. homocysteine S-methyltransferase
   L-homocysteine + S-adenosyl-L-methionine → H+ + L-methionine + S-adenosyl-L-homocysteine  (cytoplasm)
   Genes: YALI0F25641g

683. methionine synthase
   5-methyltetrahydrofolate(2-) + L-homocysteine → THF + H+ + L-methionine  (cytoplasm)
   Genes: YALI0E12683g

684. guanosine kinase
   ATP + guanosine → ADP + GMP + H+  (cytoplasm)
   Evidence: PMID 18846089

685. nicotinate-nucleotide diphosphorylase (carboxylating)
   PRPP + 2 H+ + quinolinate(2-) → CO2 + pyrophosphate + nicotinic acid D-ribonucleotide  (cytoplasm)
   Genes: YALI0E07073g

686. orotate phosphoribosyltransferase
   pyrophosphate + orotidine 5'-(dihydrogen phosphate) ⇌ PRPP + orotate  (cytoplasm)
   Genes: YALI0F21527g

687. 5-methylthioribose-1-phosphate isomerase
   S-methyl-5-thio-alpha-D-ribose 1-phosphate ⇌ S-methyl-5-thio-D-ribulose 1-phosphate  (cytoplasm)
   Evidence: PMID 14506228

688. 5-methylthio-5-deoxy-D-ribulose 1-phosphate dehydratase
   S-methyl-5-thio-D-ribulose 1-phosphate → 5-(methylsulfanyl)-2,3-dioxopentyl phosphate + H2O  (cytoplasm)
   Evidence: PMID 14506228

689. 2,3-diketo-5-methylthio-1-phosphopentane degradation reaction
   5-(methylsulfanyl)-2,3-dioxopentyl phosphate + 3 H2O → 4-methylthio-2-oxobutanoate + formate + 6 H+ + phosphate  (cytoplasm)
   Genes: YALI0D16797g and YALI0A14498g

690. spermidine acetyltransferase
   acetyl-CoA + spermidine → CoA + H+ + N(1)-acetylspermidine  (cytoplasm)
   Evidence: PMID 18846089

691. spermine synthase
   S-adenosylmethioninamine + spermidine → 5'-S-methyl-5'-thioadenosine + H+ + spermine  (cytoplasm)
   Genes: YALI0E04763g

692. poylamine oxidase
   oxygen + spermine + H2O → 3-aminopropanal + hydrogen peroxide + spermidine  (cytoplasm)
   Genes: YALI0B23430g

693. adenosylmethionine-8-amino-7-oxononanoate transaminase
   8-amino-7-oxononanoate + S-adenosyl-L-methionine ⇌ 7,8-diaminononanoate + S-adenosyl-4-methylthio-2-oxobutanoate  (cytoplasm)
   Genes: YALI0A08734g or YALI0C05709g

694. dethiobiotin synthase
   7,8-diaminononanoate + ATP + CO2 ⇌ ADP + dethiobiotin + 3 H+ + phosphate  (cytoplasm)
   Genes: YALIUNK1

695. biotin synthase
   dethiobiotin + polysulphur ⇌ biotin + 2 H+  (cytoplasm)
   Genes: YALI0D15400g

696. biotin-[acetyl-CoA-carboxylase] ligase
   ATP + biotin + H+ → biotinyl-5'-AMP + pyrophosphate  (cytoplasm)
   Genes: YALI0E30591g

697. cholestenol delta-isomerase, lumped reaction
   oxygen + S-adenosyl-L-methionine + zymosterol → ergosta-5,7,22,24(28)-tetraen-3beta-ol + H+ + S-adenosyl-L-homocysteine + 2 H2O  (cytoplasm)
   Evidence: PMID 18846089

698. lipid production
   0.001531 1-phosphatidyl-1D-myo-inositol + 5.6e-05 14-demethyllanosterol + 9.6e-05 episterol + 0.000125 ergosta-5,7,22,24(28)-tetraen-3beta-ol + 0.005603 ergosterol + 0.000812 ergosterol ester + 0.000206 fatty acid + 0.000114 fecosterol + 3.2e-05 lanosterol + 0.000373 phosphatidyl-L-serine + 0.002884 phosphatidylcholine + 0.000697 phosphatidylethanolamine + 0.000781 triglyceride + 1.5e-05 zymosterol → lipid  (cytoplasm)
   Evidence: PMID 18687109

699. diphthine synthase
   2-(3-amino-3-carboxypropyl)-L-histidine + S-adenosyl-L-methionine → 2-[3-carboxy-3-(methylammonio)propyl]-L-histidine + H+ + S-adenosyl-L-homocysteine  (cytoplasm)
   Genes: YALI0F17138g

700. hnRNP arginine N-methyltransferase
   L-histidine + S-adenosyl-L-methionine → H+ + N(pros)-methyl-L-histidine + S-adenosyl-L-homocysteine  (cytoplasm)
   Genes: YALI0E18282g

701. S-adenosyl-methionine delta-24-sterol-c-methyltransferase
   S-adenosyl-L-methionine + zymosterol → fecosterol + H+ + S-adenosyl-L-homocysteine  (cytoplasm)
   Genes: YALI0F08701g

702. C-8 sterol isomerase
   fecosterol → episterol  (cytoplasm)
   Genes: YALI0B17204g or YALI0E32065g

703. C-5 sterol desaturase
   episterol + H+ + NADPH + oxygen → ergosta-5,7,24(28)-trien-3beta-ol + NADP(+) + 2 H2O  (cytoplasm)
   Genes: YALI0D20878g

704. C-22 sterol desaturase (NAD)
   ergosta-5,7,24(28)-trien-3beta-ol + H+ + NADH + oxygen → ergosta-5,7,22,24(28)-tetraen-3beta-ol + NAD + 2 H2O  (cytoplasm)
   Genes: (YALI0D11330g or YALI0D04983g) and YALI0A18062g and YALI0D12122g

705. C-22 sterol desaturase (NADP)
   ergosta-5,7,24(28)-trien-3beta-ol + H+ + NADPH + oxygen → ergosta-5,7,22,24(28)-tetraen-3beta-ol + NADP(+) + 2 H2O  (cytoplasm)
   Genes: YALI0D04422g and YALI0A18062g

706. uroporphyrinogen methyltransferase
   2 S-adenosyl-L-methionine + uroporphyrinogen III → H+ + precorrin-2 + 2 S-adenosyl-L-homocysteine  (cytoplasm)
   Genes: YALI0A01133g

707. cystathionine g-lyase
   L-cystathionine + H2O → 2-oxobutanoate + ammonium + L-cysteine  (cytoplasm)
   Genes: YALI0F05874g

708. cystathionine gamma-synthase
   L-cysteine + O-acetyl-L-homoserine → acetate + H+ + L-cystathionine  (cytoplasm)
   Genes: YALI0D17402g

709. O-succinylhomoserine lyase (L-cysteine)
   L-cysteine + O-succinyl-L-homoserine → H+ + L-cystathionine + succinate  (cytoplasm)
   Evidence: PMID 8511969

710. L-serine deaminase
   L-serine → ammonium + pyruvate  (cytoplasm)
   Genes: YALI0E10307g

711. serine O-acetyltransferase
   acetyl-CoA + L-serine → CoA + O-acetyl-L-serine  (cytoplasm)
   Evidence: PMID 8335636

712. histidinol-phosphatase
   L-histidinol phosphate + H2O → L-histidinol + phosphate  (cytoplasm)
   Genes: YALI0E05049g

713. histidinol dehydrogenase
   L-histidinol + 2 NAD + H2O → 3 H+ + L-histidine + 2 NADH  (cytoplasm)
   Genes: YALI0A15950g

714. glycerol-3-phosphate dehydrogenase (NAD)
   dihydroxyacetone phosphate + H+ + NADH → NAD + glycerol 3-phosphate  (cytoplasm)
   Genes: YALI0B02948g

715. methylglyoxal synthase
   dihydroxyacetone phosphate → methylglyoxal + phosphate  (cytoplasm)
   Evidence: PMID 18846089

716. L-lactaldehyde:NADP+ 1-oxidoreductase
   H+ + methylglyoxal + NADPH → (S)-lactaldehyde + NADP(+)  (cytoplasm)
   Genes: YALI0F24937g or YALI0D07062g or YALI0C00319g or YALI0F18590g or YALI0D12386g or YALI0B08052g or YALI0F09097g or YALI0C20251g or YALI0D08778g or YALI0D11616g or YALI0E18348g or YALI0F06974g or YALI0B21780g or YALI0D04092g or YALI0A15906g or YALI0C13508g or YALI0C09119g or YALI0D07634g or YALI0B07117g or YALI0B15268g or YALI0A19910g

717. lactaldehyde dehydrogenase
   (S)-lactaldehyde + NAD + H2O → (S)-lactate + 2 H+ + NADH  (cytoplasm)
   Evidence: PMID 3908097

718. quinolinate synthase
   dihydroxyacetone phosphate + iminoaspartic acid → phosphate + quinolinate(2-) + 2 H2O  (cytoplasm)
   Evidence: PMID 18846089

719. L-tryptophan:oxygen 2,3-oxidoreductase (decyclizing)
   L-tryptophan + oxygen → N-formyl-L-kynurenine  (cytoplasm)
   Genes: YALI0F26455g

720. N-formyl-L-kynurenine amidohydrolase
   N-formyl-L-kynurenine + H2O → formate + H+ + L-kynurenine  (cytoplasm)
   Genes: YALI0E28787g

721. kynureninase
   L-kynurenine + H2O → anthranilate + H+ + L-alanine  (cytoplasm)
   Genes: YALI0B22902g

722. 8-amino-7-oxononanoate synthase
   L-alanine + pimeloyl-CoA ⇌ 8-amino-7-oxononanoate + CO2 + CoA + 4 H+  (cytoplasm)
   Evidence: PMID 16269718

723. alanine glyoxylate aminotransferase
   glyoxylate + L-alanine → L-glycine + pyruvate  (cytoplasm)
   Genes: YALI0E16643g

724. kynurenine 3-monooxygenase
   H+ + L-kynurenine + NADPH + oxygen → 3-hydroxy-L-kynurenine + NADP(+) + H2O  (cytoplasm)
   Genes: YALI0D09867g

725. 3-hydroxy-L-kynurenine hydrolase
   3-hydroxy-L-kynurenine + H2O → 3-hydroxyanthranilate + L-alanine  (cytoplasm)
   Genes: YALI0B22902g

726. 3-hydroxyanthranilate 3,4-dioxygenase
   3-hydroxyanthranilate + oxygen → 2-amino-3-(3-oxoprop-1-enyl)but-2-enedioate + H+  (cytoplasm)
   Genes: YALI0B02852g

727. quinolinate synthase
   2-amino-3-(3-oxoprop-1-enyl)but-2-enedioate → H+ + quinolinate(2-) + H2O  (cytoplasm)
   Evidence: PMID 18846089

728. chorismate mutase
   chorismate(2-) → prephenate(2-)  (cytoplasm)
   Genes: YALI0E17479g

729. prephenate dehydratase
   H+ + prephenate(2-) → CO2 + keto-phenylpyruvate + H2O  (cytoplasm)
   Genes: YALI0B17336g

730. prephenate dehydrogenase
   NAD + prephenate(2-) → 3-(4-hydroxyphenyl)pyruvate + CO2 + NADH  (cytoplasm)
   Evidence: PMID 18846089

731. chorismate pyruvate lyase
   chorismate(2-) → 4-hydroxybenzoate + pyruvate  (cytoplasm)
   Evidence: PMID 18846089

732. CAAX farnesyltransferase
   4-hydroxybenzoate + nonaprenyl diphosphate ⇌ pyrophosphate + 2 H+ + nonaprenyl 4-hydroxybenzoate  (cytoplasm)
   Genes: YALI0D14762g and YALI0B16126g

733. enolase
   2-phospho-D-glyceric acid ⇌ phosphoenolpyruvate + H2O  (cytoplasm)
   Genes: YALI0F16819g

734. pyruvate kinase
   ADP + H+ + phosphoenolpyruvate → ATP + pyruvate  (cytoplasm)
   Genes: YALI0F09185g

735. asparagine synthase (glutamine-hydrolysing)
   ATP + L-aspartate + L-glutamine + H2O → AMP + pyrophosphate + H+ + L-asparagine + L-glutamate  (cytoplasm)
   Genes: YALI0A13387g

736. carbamoyl-phosphate synthase (glutamine-hydrolysing)
   2 ATP + bicarbonate + L-glutamine + H2O → 2 ADP + carbamoyl phosphate + 2 H+ + L-glutamate + phosphate  (cytoplasm)
   Genes: (YALI0C23969g or YALI0E09493g) and (YALI0D07370g or YALI0E09493g)

737. aspartate carbamoyltransferase
   carbamoyl phosphate + L-aspartate → H+ + N-carbamoyl-L-aspartate + phosphate  (cytoplasm)
   Genes: YALI0E09493g

738. dihydroorotase
   (S)-dihydroorotate + H2O ⇌ H+ + N-carbamoyl-L-aspartate  (cytoplasm)
   Genes: YALI0F22781g

739. ornithine carbamoyltransferase
   carbamoyl phosphate + ornithine → H+ + L-citrulline + phosphate  (cytoplasm)
   Genes: YALI0D14894g

740. argininosuccinate synthase
   ATP + L-aspartate + L-citrulline ⇌ (N(omega)-L-arginino)succinic acid + AMP + pyrophosphate + H+  (cytoplasm)
   Genes: YALIUNK2

741. argininosuccinate lyase
   (N(omega)-L-arginino)succinic acid ⇌ fumarate + L-arginine  (cytoplasm)
   Genes: YALI0D26367g

742. fumarase
   fumarate + H2O ⇌ (S)-malate  (cytoplasm)
   Genes: YALI0C06776g

743. Fumarate dependent DHORD
   (S)-dihydroorotate + fumarate → orotate + succinate  (cytoplasm)
   Genes: YALI0D18920g

744. arginase
   L-arginine + H2O → ornithine + urea  (cytoplasm)
   Genes: YALI0E07535g

745. ornithine decarboxylase
   H+ + ornithine → CO2 + putrescine  (cytoplasm)
   Genes: YALI0B11330g

746. allantoate amidinohydrolase
   allantoate + H2O ⇌ urea + ureidoglycolic acid  (cytoplasm)
   Genes: YALI0D18337g

747. urea carboxylase
   ATP + bicarbonate + urea ⇌ ADP + H+ + phosphate + urea-1-carboxylic acid  (cytoplasm)
   Genes: YALI0E35156g

748. allophanate hydrolase
   3 H+ + urea-1-carboxylic acid + H2O → 2 ammonium + 2 CO2  (cytoplasm)
   Genes: YALI0E35156g

749. ureidoglycolate hydrolase
   2 H+ + ureidoglycolic acid + H2O ⇌ 2 ammonium + CO2 + glyoxylate  (cytoplasm)
   Genes: YALI0F06710g

750. malate synthase
   acetyl-CoA + glyoxylate + H2O → (S)-malate + CoA + H+  (cytoplasm)
   Genes: YALI0E15708g

751. CTP synthase (glutamine)
   ATP + L-glutamine + UTP + H2O → ADP + CTP + 2 H+ + L-glutamate + phosphate  (cytoplasm)
   Genes: YALI0B05368g

752. choline phosphate cytididyltransferase
   choline phosphate + CTP + H+ → CDP-choline + pyrophosphate  (cytoplasm)
   Genes: YALI0D18271g

753. dolichol kinase
   CTP + dolichol → CDP + dolichyl phosphate + H+  (cytoplasm)
   Genes: YALI0E18942g

754. cytidylate kinase (CMP)
   ATP + CMP ⇌ ADP + CDP  (cytoplasm)
   Evidence: PMID 18846089

755. nucleoside diphosphate kinase
   ATP + CDP ⇌ ADP + CTP  (cytoplasm)
   Genes: YALI0F09229g

756. mevalonate kinase (ctp)
   (R)-mevalonate + CTP → (R)-5-phosphomevalonic acid + CDP + H+  (cytoplasm)
   Genes: YALI0B16038g

757. phosphomevalonate kinase
   (R)-5-phosphomevalonic acid + ATP → (R)-5-diphosphomevalonic acid + ADP  (cytoplasm)
   Genes: YALI0E06193g

758. mevalonate pyrophoshate decarboxylase
   (R)-5-diphosphomevalonic acid + ATP → ADP + CO2 + isopentenyl diphosphate + phosphate  (cytoplasm)
   Genes: YALI0F05632g

759. dimethylallyltranstransferase
   isopentenyl diphosphate + prenyl diphosphate → pyrophosphate + geranyl diphosphate  (cytoplasm)
   Genes: YALI0E05753g

760. geranyltranstransferase
   geranyl diphosphate + isopentenyl diphosphate → 2-trans,6-trans-farnesyl diphosphate + pyrophosphate  (cytoplasm)
   Genes: YALI0E05753g

761. farnesyltranstransferase
   2-trans,6-trans-farnesyl diphosphate + isopentenyl diphosphate → 2-trans,6-trans,10-trans-geranylgeranyl diphosphate + pyrophosphate  (cytoplasm)
   Genes: YALI0D17050g

762. geranylgeranyltranstransferase
   2-trans,6-trans,10-trans-geranylgeranyl diphosphate + isopentenyl diphosphate → pyrophosphate + pentaprenyl diphosphate  (cytoplasm)
   Evidence: PMID 15792955

763. squalene synthase
   2 2-trans,6-trans-farnesyl diphosphate + H+ + NADPH → 2 pyrophosphate + NADP(+) + squalene  (cytoplasm)
   Genes: YALI0A10076g

764. isopentenyl-diphosphate D-isomerase
   isopentenyl diphosphate ⇌ prenyl diphosphate  (cytoplasm)
   Genes: YALI0F04015g

765. mevalonate kinase (UTP)
   (R)-mevalonate + UTP ⇌ (R)-5-phosphomevalonic acid + H+ + UDP  (cytoplasm)
   Genes: YALI0B16038g

766. phosphoethanolamine cytidyltransferase
   CTP + H+ + O-phosphoethanolamine → CDP-ethanolamine + pyrophosphate  (cytoplasm)
   Genes: YALI0C06303g

767. choline/ethanolaminephosphotransferase
   CDP-ethanolamine + diglyceride ⇌ CMP + H+ + phosphatidylethanolamine  (cytoplasm)
   Genes: YALI0C10989g

768. glutaminase
   L-glutamine + H2O → ammonium + L-glutamate  (cytoplasm)
   Evidence: PMID 3309138

769. glutamate-5-semialdehyde dehydrogenase
   H+ + L-gamma-glutamyl phosphate + NADH → L-glutamic 5-semialdehyde + NAD + phosphate  (cytoplasm)
   Genes: YALI0E30481g

770. isa short-chain fatty acid
   octanoate → short-chain fatty acid  (cytoplasm)

771. triacylglycerol lipase
   diglyceride + short-chain fatty acid ⇌ triglyceride  (cytoplasm)
   Genes: YALI0E31515g

772. isa fatty acid
   short-chain fatty acid → fatty acid  (cytoplasm)

773. fatty acyl-CoA synthase (n-C8:0CoA), lumped reaction
   acetyl-CoA + 9 H+ + 3 malonyl-CoA + 6 NADPH → 3 CO2 + 3 CoA + 6 NADP(+) + octanoyl-CoA + 3 H2O  (cytoplasm)
   Genes: YALI0E23185g and YALI0B15059g and YALI0C11407g and YALI0B19382g

774. fatty acyl-CoA synthase (n-C10:0CoA)
   3 H+ + malonyl-CoA + 2 NADPH + octanoyl-CoA → CO2 + CoA + decanoyl-CoA + 2 NADP(+) + H2O  (cytoplasm)
   Genes: YALI0E23185g and YALI0B15059g and YALI0C11407g and YALI0B19382g

775. fatty-acyl-CoA synthase (n-C12:0CoA)
   decanoyl-CoA + 3 H+ + malonyl-CoA + 2 NADPH → CO2 + CoA + lauroyl-CoA + 2 NADP(+) + H2O  (cytoplasm)
   Genes: YALI0E23185g and YALI0B15059g and YALI0C11407g and YALI0B19382g

776. fatty-acyl-CoA synthase (n-C14:0CoA)
   3 H+ + lauroyl-CoA + malonyl-CoA + 2 NADPH → CO2 + CoA + myristoyl-CoA + 2 NADP(+) + H2O  (cytoplasm)
   Genes: YALI0E23185g and YALI0B15059g and YALI0C11407g and YALI0B19382g

777. fatty-acid--CoA ligase (tetradecanoate)
   ATP + CoA + myristate ⇌ AMP + pyrophosphate + myristoyl-CoA  (cytoplasm)
   Genes: YALI0D17864g

778. fatty-acyl-CoA synthase (n-C16:0CoA)
   3 H+ + malonyl-CoA + myristoyl-CoA + 2 NADPH → CO2 + CoA + 2 NADP(+) + palmitoyl-CoA + H2O  (cytoplasm)
   Genes: YALI0E23185g and YALI0B15059g and YALI0C11407g and YALI0B19382g

779. fatty-acid--CoA ligase (hexadecanoate)
   ATP + CoA + palmitate ⇌ AMP + pyrophosphate + palmitoyl-CoA  (cytoplasm)
   Genes: YALI0D17864g

780. fatty-acyl-CoA synthase (n-C18:0CoA)
   3 H+ + malonyl-CoA + 2 NADPH + palmitoyl-CoA → CO2 + CoA + 2 NADP(+) + stearoyl-CoA + H2O  (cytoplasm)
   Genes: YALI0E23185g and YALI0B15059g and YALI0C11407g and YALI0B19382g

781. fatty-acid--CoA ligase (octadecanoate)
   ATP + CoA + stearate ⇌ AMP + pyrophosphate + stearoyl-CoA  (cytoplasm)
   Genes: YALI0D17864g

782. stearoyl-CoA desaturase (n-C18:0CoA -> n-C18:1CoA)
   H+ + NADPH + oxygen + stearoyl-CoA → NADP(+) + oleoyl-CoA + 2 H2O  (cytoplasm)
   Genes: YALI0C05951g

783. fatty-acid--CoA ligase (octadecenoate)
   ATP + CoA + oleate ⇌ AMP + pyrophosphate + oleoyl-CoA  (cytoplasm)
   Genes: YALI0D17864g

784. Oleoyl-CoA desaturase (n-C18:1CoA -> n-C18:2CoA)
   H+ + NADPH + oleoyl-CoA + oxygen → NADP(+) + octadec-9-ynoyl-CoA + 2 H2O  (cytoplasm)
   Evidence: PMID 18846089

785. fatty-acid--CoA ligase (octadecynoate)
   ATP + CoA + linoleic acid ⇌ AMP + pyrophosphate + octadec-9-ynoyl-CoA  (cytoplasm)
   Genes: YALI0D17864g

786. palmitoyl transferase
   palmitoyl-CoA + protein with dicysteine at C-terminal ⇌ CoA + palmitoylated protein  (cytoplasm)
   Genes: YALI0E21780g

787. palmitoyl transferase for SNarE YAL014C
   palmitoyl-CoA + SYN8 ⇌ palmitoylated YAL014C  (cytoplasm)
   Genes: YALI0B01606g and YALI0E17875g

788. palmitoyl transferase for SNarE YAL030W
   palmitoyl-CoA + SNC1 ⇌ palmitoylated YAL030W  (cytoplasm)
   Genes: YALI0B01606g and (YALI0A03113g or YALI0B04026g or YALI0E00594g)

789. palmitoyl transferase for SNarE YDR468C
   palmitoyl-CoA + TLG1 ⇌ palmitoylated YDR468C  (cytoplasm)
   Genes: YALI0B01606g and YALI0B05786g

790. palmitoyl-CoA desaturase (n-C16:0CoA -> n-C16:1CoA)
   H+ + NADPH + oxygen + palmitoyl-CoA → hexadec-2-enoyl-CoA + NADP(+) + 2 H2O  (cytoplasm)
   Genes: YALI0C05951g

791. fatty-acid--CoA ligase (hexadecenoate)
   ATP + CoA + palmitoleate ⇌ AMP + pyrophosphate + hexadec-2-enoyl-CoA  (cytoplasm)
   Genes: YALI0D17864g

792. palmitoylation of chs3p
   palmitoyl-CoA + CHS3 ⇌ palmitoylated YBR023C  (cytoplasm)
   Genes: YALI0D26345g and YALI0C24354g

793. glycylpeptide N-tetradecanoyltransferase
   glycylpeptide + myristoyl-CoA → CoA + H+ + N-tetradecanoylglycylpeptide  (cytoplasm)
   Genes: YALI0E01078g

794. myristicoyl-CoA desaturase (n-C14:0CoA -> n-C14:1CoA)
   H+ + myristoyl-CoA + NADPH + oxygen → NADP(+) + tetradecenoyl-CoA + 2 H2O  (cytoplasm)
   Evidence: PMID 18846089

795. fatty-acid--CoA ligase (tetradecenoate)
   ATP + CoA + myristoleate ⇌ AMP + pyrophosphate + tetradecenoyl-CoA  (cytoplasm)
   Genes: YALI0D17864g

796. homoserine O-trans-acetylase
   acetyl-CoA + L-homoserine ⇌ CoA + O-acetyl-L-homoserine  (cytoplasm)
   Genes: YALI0E00836g

797. O-acetylhomoserine (thiol)-lyase
   methanethiol + O-acetyl-L-homoserine → acetate + H+ + L-methionine  (cytoplasm)
   Genes: YALI0D25168g

798. O-acetylhomoserine (thiol)-lyase
   hydrogen sulfide + O-acetyl-L-homoserine → acetate + H+ + L-homocysteine  (cytoplasm)
   Genes: YALI0D25168g

799. NatC acetylation
   acetyl-CoA + protein with N-terminal(Met-Glu) ⇌ CoA + acetylated protein with terminal(Met-Glu)  (cytoplasm)
   Genes: YALI0F08591g and YALI0C11539g

800. NatC acetylation
   acetyl-CoA + protein with N-terminal(Met-Ile) ⇌ CoA + acetylated protein with terminal(Met-Ile)  (cytoplasm)
   Genes: YALI0F08591g and YALI0C11539g

801. NatC acetylation
   acetyl-CoA + protein with N-terminal(Met-Leu) ⇌ CoA + acetylated protein with terminal(Met-Leu)  (cytoplasm)
   Genes: YALI0F08591g and YALI0C11539g

802. NatC acetylation
   acetyl-CoA + protein with N-terminal(Met-Trp) ⇌ CoA + acetylated protein with terminal(Met-Trp)  (cytoplasm)
   Genes: YALI0F08591g and YALI0C11539g

803. NatC acetylation
   acetyl-CoA + protein with N-terminal(Met-Phe) ⇌ CoA + acetylated protein with terminal(Met-Phe)  (cytoplasm)
   Genes: YALI0F08591g and YALI0C11539g

804. L-2-amino-3-oxobutanoate decarboxylation (spontaneous)
   H+ + L-2-amino-3-oxobutanoate → aminoacetone + CO2  (cytoplasm)
   Evidence: PMID 18846089

805. Aminoacetone:oxygen oxidoreductase(deaminating)(flavin-containing)
   aminoacetone + oxygen + H2O → ammonium + hydrogen peroxide + methylglyoxal  (cytoplasm)
   Evidence: PMID 3086094

806. L-aminoadipate-semialdehyde dehydrogenase (NADH)
   ATP + H+ + L-2-aminoadipate(2-) + NADH → AMP + pyrophosphate + L-allysine + NAD  (cytoplasm)
   Genes: YALI0E06457g and YALI0E09306g

807. L-aminoadipate-semialdehyde dehydrogenase (NADPH)
   ATP + H+ + L-2-aminoadipate(2-) + NADPH → AMP + pyrophosphate + L-allysine + NADP(+)  (cytoplasm)
   Genes: YALI0E06457g and YALI0E09306g

808. fatty acid synthase (n-C18:0)
   3 H+ + malonyl-CoA + 2 NADPH + palmitate → CO2 + CoA + 2 NADP(+) + stearate + H2O  (cytoplasm)
   Genes: YALI0E23185g and YALI0B15059g and YALI0C11407g and YALI0B19382g

809. fatty acid synthase (n-C24:0), lumped reaction
   9 H+ + 3 malonyl-CoA + 6 NADPH + stearate → 3 CO2 + 3 CoA + lignoceric acid + 6 NADP(+) + 3 H2O  (cytoplasm)
   Genes: YALI0A04983g and YALI0B20196g

810. fatty acid synthase (n-C26:0)
   3 H+ + lignoceric acid + malonyl-CoA + 2 NADPH → CO2 + cerotate + CoA + 2 NADP(+) + H2O  (cytoplasm)
   Genes: YALI0A04983g and YALI0B20196g

811. fatty-acyl-ACP hydrolase
   stearoyl-[acyl-carrier protein] + H2O ⇌ H+ + stearate + acyl-carrier protein  (cytoplasm)
   Genes: YALI0B15059g and YALI0B19382g

812. EX_s_1495_b
   acyl-carrier protein ⇌  (cytoplasm)

813. fatty-acyl-ACP hydrolase
   lauroyl-[acyl-carrier protein] + H2O ⇌ H+ + laurate + acyl-carrier protein  (cytoplasm)
   Genes: YALI0B15059g and YALI0B19382g

814. fatty acid synthase (n-C14:1)
   4 H+ + laurate + malonyl-CoA + 3 NADPH + oxygen → CO2 + CoA + myristoleate + 3 NADP(+) + 3 H2O  (cytoplasm)
   Genes: YALI0B20196g

815. fatty-acyl-ACP hydrolase
   (Z)-tetradec-7-enoyl-[acyl-carrier protein] + H2O ⇌ H+ + myristoleate + acyl-carrier protein  (cytoplasm)
   Genes: YALI0B15059g and YALI0B19382g

816. fatty-acyl-ACP hydrolase
   myristoyl-[acyl-carrier protein] + H2O ⇌ H+ + myristate + acyl-carrier protein  (cytoplasm)
   Genes: YALI0B15059g and YALI0B19382g

817. fatty acid synthase (n-C16:1)
   4 H+ + malonyl-CoA + myristate + 3 NADPH + oxygen → CO2 + CoA + 3 NADP(+) + palmitoleate + 3 H2O  (cytoplasm)
   Genes: YALI0B20196g

818. fatty-acyl-ACP hydrolase
   cis-palmitoleoyl-[acyl-carrier protein] + H2O ⇌ H+ + palmitoleate + acyl-carrier protein  (cytoplasm)
   Genes: YALI0B15059g and YALI0B19382g

819. fatty-acyl-ACP hydrolase
   palmitoyl-[acyl-carrier protein] + H2O ⇌ H+ + palmitate + acyl-carrier protein  (cytoplasm)
   Genes: YALI0B15059g and YALI0B19382g

820. fatty acid synthase (n-C18:1)
   4 H+ + malonyl-CoA + 3 NADPH + oxygen + palmitate → CO2 + CoA + 3 NADP(+) + oleate + 3 H2O  (cytoplasm)
   Genes: YALI0B20196g

821. fatty-acyl-ACP hydrolase
   cis-vaccenoyl-[acyl-carrier protein] + H2O ⇌ H+ + oleate + acyl-carrier protein  (cytoplasm)
   Genes: YALI0B15059g and YALI0B19382g

822. fatty-acyl-ACP hydrolase
   octadec-9-ynoyl-[acyl-carrier protein] + H2O ⇌ H+ + linoleic acid + acyl-carrier protein  (cytoplasm)
   Genes: YALI0B15059g and YALI0B19382g

823. malonyl-CoA-ACP transacylase
   malonyl-CoA + acyl-carrier protein ⇌ carboxyacetyl-[acyl-carrier protein] + CoA  (cytoplasm)
   Genes: YALI0B15059g and YALI0B19382g

824. hexadecane dehydrogenase
   hexadecane ⇌ palmitate  (cytoplasm)
   Genes: YALI0E25982g and (YALI0D25630g or YALI0E17787g or YALI0A16379g or YALI0A15147g) and YALI0F04444g

825. isa short-chain fatty acid
   decanoate → short-chain fatty acid  (cytoplasm)

826. decane dehydrogenase
   decane ⇌ decanoate  (cytoplasm)
   Genes: YALI0E25982g and (YALI0D25630g or YALI0E17787g or YALI0A16379g or YALI0A15147g) and YALI0F04444g

827. 5,10-methylenetetrahydrofolatereductase (NADPH)
   5,10-methylenetetrahydrofolate(2-) + 2 H+ + NADPH → 5-methyltetrahydrofolate(2-) + NADP(+)  (cytoplasm)
   Genes: YALI0B00572g

828. methylenetetrahydrofolate dehydrogenase (NAD)
   5,10-methylenetetrahydrofolate(2-) + NAD → 5,10-methenyl-THF + NADH  (cytoplasm)
   Genes: YALI0B12078g

829. inosine monophosphate cyclohydrolase
   phosphoribosyl-formamido-carboxamide ⇌ IMP + H2O  (cytoplasm)
   Genes: YALI0D24409g

830. 3',5'-cyclic-nucleotide phosphodiesterase
   3',5'-cyclic IMP + H2O → H+ + IMP  (cytoplasm)
   Genes: YALI0A08041g

831. 3',5'-cyclic-nucleotide phosphodiesterase
   3',5'-cyclic GMP + H2O → GMP + H+  (cytoplasm)
   Genes: YALI0A08041g

832. 3',5'-cyclic-nucleotide phosphodiesterase
   3',5'-cyclic CMP + H2O → CMP + H+  (cytoplasm)
   Genes: YALI0A08041g